Valine, leucine and isoleucine biosynthesis in Dyadobacter psychrophilus
Subsystem of 651661.0 (lanl/friendlyNets), a genome-scale metabolic model of Dyadobacter psychrophilus. It holds 12 reactions and 9 genes.
The model file names no subsystems; reactions are grouped by the subsystem or pathway that their identifiers have in BiGG, VMH, KEGG or MetaCyc, so a group may be only a fragment of its pathway.

1. acetyl-CoA:3-methyl-2-oxobutanoate C-acetyltransferase (thioester-hydrolysing, carboxymethyl-forming) (rxn00902_c0), EC 2.3.3.13, 4.1.3.12
   H2O + Acetyl-CoA + 3-Methyl-2-oxobutanoate -> 2-Isopropylmalate + CoA + H+  (cytosol)
   Genes: SKC11029.1

2. 2-Isopropylmalate hydro-lyase (rxn02789_c0), EC 4.2.1.33
   2-Isopropylmalate <-> H2O + 2-Isopropylmaleate  (cytosol)
   Genes: (SKC11058.1 and SKC11065.1) or SKC11065.1 or SKC11058.1

3. 3-Isopropylmalate hydro-lyase (rxn02811_c0), EC 4.2.1.33
   3-Isopropylmalate <-> 2-Isopropylmaleate + H2O  (cytosol)
   Genes: (SKC11058.1 and SKC11065.1) or SKC11065.1 or SKC11058.1

4. (R)-2,3-Dihydroxy-3-methylpentanoate:NADP+ oxidoreductase (isomerizing) (rxn03435_c0), EC 1.1.1.86
   2,3-Dihydroxy-3-methylvalerate + NADP <-> (R)-3-Hydroxy-3-methyl-2-oxopentanoate + NADPH + H+  (cytosol)
   Genes: SKC11091.1

5. 3-Isopropylmalate:NAD+ oxidoreductase (rxn03062_c0), EC 1.1.1.85
   NAD + 3-Isopropylmalate <-> 2-isopropyl-3-oxosuccinate + NADH + H+  (cytosol)
   Genes: SKC11035.1

6. 2-Oxo-4-methyl-3-carboxypentanoate decarboxylation (rxn01208_c0)
   H+ + 2-isopropyl-3-oxosuccinate -> CO2 + 4MOP  (cytosol)

7. (R)-2,3-Dihydroxy-3-methylpentanoate hydro-lyase (rxn03437_c0), EC 4.2.1.9
   2,3-Dihydroxy-3-methylvalerate -> H2O + 3MOP  (cytosol)
   Genes: SKC11108.1

8. (2R,3S)-3-methylmalate:NAD+ oxidoreductase (rxn00735_c0), EC 1.1.1.85
   NADH + CO2 + 2-Oxobutyrate <-> D-erythro-3-Methylmalate + NAD  (cytosol)
   Genes: SKC11035.1

9. (R)-2,3-Dihydroxy-3-methylbutanoate:NADP+ oxidoreductase (isomerizing) (rxn03068_c0), EC 1.1.1.86
   NADP + 2,3-Dihydroxy-isovalerate <-> 2-Oxo-3-hydroxyisovalerate + NADPH + H+  (cytosol)
   Genes: SKC11091.1

10. rxn05109 (rxn05109_c0), EC 2.3.1.182
   H2O + Pyruvate + Acetyl-CoA -> D-Citramalate + CoA + H+  (cytosol)
   Genes: SKC11052.1

11. pyruvate:2-oxobutanoate acetaldehydetransferase (decarboxylating) (rxn08043_c0), EC 2.2.1.6
   Pyruvate + H+ + 2-Oxobutyrate -> 2-Aceto-2-hydroxybutanoate + CO2  (cytosol)
   Genes: SKC11097.1 or SKC11092.1

12. (S)-2-Aceto-2-hydroxybutanoate:NADP+ oxidoreductase (isomerizing) (rxn03436_c0), EC 1.1.1.86, 5.4.99.3
   2-Aceto-2-hydroxybutanoate -> (R)-3-Hydroxy-3-methyl-2-oxopentanoate  (cytosol)